Peptide metabolism in Eubacterium rectale ERR1204052
Subsystem of AGORA2 Eubacterium rectale ERR1204052, a genome-scale metabolic model of Eubacterium rectale ERR1204052, version 2.01. It holds 18 reactions and 3 genes.

reaction | equation | compartment | EC | gene rule | PMID
ALAASP1c: Hydrolysis of L-alanyl-L-aspartate | L-alanyl-L-aspartate + H2O <=> L-alanine + L-aspartate | cytosol | 3.4.11.23 | (ERR1204052.contigs.RAST.CDS.1439 or ERR1204052.contigs.RAST.CDS.2961) or ERR1204052.contigs.RAST.CDS.909 | -
ALAGLN1c: Hydrolysis of L-alanyl-L-glutamine | L-alanyl-L-glutamine + H2O <=> L-alanine + L-glutamine | cytosol | 3.4.11.23 | (ERR1204052.contigs.RAST.CDS.1439 or ERR1204052.contigs.RAST.CDS.2961) or ERR1204052.contigs.RAST.CDS.909 | -
ALAGLU1c: Hydrolysis of L-alanyl-L-glutamate | L-alanyl-L-glutamate + H2O <=> L-alanine + L-glutamate | cytosol | 3.4.11.23 | (ERR1204052.contigs.RAST.CDS.1439 or ERR1204052.contigs.RAST.CDS.2961) or ERR1204052.contigs.RAST.CDS.909 | -
ALAGLY1c: Hydrolysis of L-alanylglycine | L-alanylglycine + H2O <=> L-alanine + Glycine | cytosol | 3.4.11.23 | (ERR1204052.contigs.RAST.CDS.1439 or ERR1204052.contigs.RAST.CDS.2961) or ERR1204052.contigs.RAST.CDS.909 | -
ALAHIS1c: Hydrolysis of L-alanyl-L-histidine | L-alanyl-L-histidine + H2O <=> L-alanine + L-histidine | cytosol | 3.4.11.23 | (ERR1204052.contigs.RAST.CDS.1439 or ERR1204052.contigs.RAST.CDS.2961) or ERR1204052.contigs.RAST.CDS.909 | -
ALALEU1c: Hydrolysis of L-alanyl-L-leucine | L-alanyl-L-leucine + H2O <=> L-alanine + L-leucine | cytosol | 3.4.11.23 | (ERR1204052.contigs.RAST.CDS.2961 or ERR1204052.contigs.RAST.CDS.1439) or ERR1204052.contigs.RAST.CDS.909 | -
ALATHR1c: Hydrolysis of L-alanyl-L-threonine | L-alanyl-L-threonine + H2O <=> L-alanine + L-threonine | cytosol | 3.4.11.23 | (ERR1204052.contigs.RAST.CDS.2961 or ERR1204052.contigs.RAST.CDS.1439) or ERR1204052.contigs.RAST.CDS.909 | -
METALA1c: Hydrolysis of L-methionyl-L-alanine | H2O + L-methionyl-L-alanine <=> L-alanine + L-methionine | cytosol | 3.4.11.23 | (ERR1204052.contigs.RAST.CDS.1439 or ERR1204052.contigs.RAST.CDS.2961) or ERR1204052.contigs.RAST.CDS.909 | -
GLYMET1c: Hydrolysis of Glycyl-L-methionine | Glycyl-L-methionine + H2O <=> Glycine + L-methionine | cytosol | 3.4.11.23 | (ERR1204052.contigs.RAST.CDS.2961 or ERR1204052.contigs.RAST.CDS.1439) or ERR1204052.contigs.RAST.CDS.909 | -
GLYASN1c: Hydrolysis of Glycyl-L-asparagine | Glycyl-L-asparagine + H2O <=> L-asparagine + Glycine | cytosol | 3.4.11.23 | (ERR1204052.contigs.RAST.CDS.1439 or ERR1204052.contigs.RAST.CDS.2961) or ERR1204052.contigs.RAST.CDS.909 | -
GLYASP1c: Hydrolysis of Glycyl-L-aspartate | Glycyl-L-aspartate + H2O <=> L-aspartate + Glycine | cytosol | 3.4.11.23 | (ERR1204052.contigs.RAST.CDS.1439 or ERR1204052.contigs.RAST.CDS.2961) or ERR1204052.contigs.RAST.CDS.909 | -
GLYGLN1c: Hydrolysis of Glycyl-L-glutamine | Glycyl-L-glutamine + H2O <=> L-glutamine + Glycine | cytosol | 3.4.11.23 | (ERR1204052.contigs.RAST.CDS.2961 or ERR1204052.contigs.RAST.CDS.1439) or ERR1204052.contigs.RAST.CDS.909 | -
GLYGLU1c: Hydrolysis of Glycyl-L-glutamate | Glycyl-L-glutamate + H2O <=> L-glutamate + Glycine | cytosol | 3.4.11.23 | (ERR1204052.contigs.RAST.CDS.1439 or ERR1204052.contigs.RAST.CDS.2961) or ERR1204052.contigs.RAST.CDS.909 | -
GLYLEUHYDROc: Hydrolysis of Glycylleucine | Glycylleucine + H2O <=> Glycine + L-leucine | cytosol | 3.4.11.2 | (ERR1204052.contigs.RAST.CDS.2961 or ERR1204052.contigs.RAST.CDS.1439) or ERR1204052.contigs.RAST.CDS.909 | -
GLYPHEHYc: Hydrolysis of Glycylphenylalanine | Glycylphenylalanine + H2O <=> Glycine + L-phenylalanine | cytosol | 3.4.11.2 | (ERR1204052.contigs.RAST.CDS.1439 or ERR1204052.contigs.RAST.CDS.2961) or ERR1204052.contigs.RAST.CDS.909 | -
GLYPROPRO1c: Hydrolysis of Prolylglycine | Glycylproline + H2O <=> Glycine + L-proline | cytosol | 3.4.13.18 | (ERR1204052.contigs.RAST.CDS.1439 or ERR1204052.contigs.RAST.CDS.2961) or ERR1204052.contigs.RAST.CDS.909 | -
GLYTYR1c: Hydrolysis of Glycyl-L-tyrosine | Glycyl-L-tyrosine + H2O <=> Glycine + L-tyrosine | cytosol | 3.4.11.23 | (ERR1204052.contigs.RAST.CDS.2961 or ERR1204052.contigs.RAST.CDS.1439) or ERR1204052.contigs.RAST.CDS.909 | -
AMPTASEGC: Gly-Cys aminopeptidase | Gly-Cys + H2O => L-cysteine + Glycine | cytosol | - | (ERR1204052.contigs.RAST.CDS.1439 or ERR1204052.contigs.RAST.CDS.2961) or ERR1204052.contigs.RAST.CDS.909 | -

Genes: ERR1204052.contigs.RAST.CDS.1439, ERR1204052.contigs.RAST.CDS.2961, ERR1204052.contigs.RAST.CDS.909